EMBL GEMs Thiobacimonas profunda JLT2016: Lysine metabolism
Organism: Thiobacimonas profunda JLT2016
16 reactions and 11 genes.
The model file names no subsystems; reactions are grouped by the subsystem or pathway that their identifiers have in BiGG, VMH, KEGG or MetaCyc, so a group may be only a fragment of its pathway.

1. Lysine oxygenase (LYSMO), EC 1.13.12.2
   L-Lysine + O2 → CO2 + H+ + H2O + 5-Aminopentanamide  (cytosol)

2. APENTAMAH, EC 3.5.1.30
   H2O + 5-Aminopentanamide → 5-Aminopentanoate + Ammonia  (cytosol)
   Genes: WP_076624261.1

3. 5-aminopentanoate:2-oxoglutarate aminotransferase (APTNAT), EC 2.6.1.48
   2-Oxoglutarate + 5-Aminopentanoate ⇌ L-Glutamate + 5-Oxopentanoate  (cytosol)

4. 2 aminoadipate transaminase (AATA), EC 2.6.1.39
   L-Glutamate + 2 Oxoadipate ⇌ 2-Oxoglutarate + L 2 Aminoadipate  (cytosol)

5. Glutarate-semialdehyde:NAD+ oxidoreductase (OXPTNDH), EC 1.2.1.20
   H2O + NAD+ + 5-Oxopentanoate → 2 H+ + NADH + Glutarate  (cytosol)
   Genes: WP_017467310.1 or WP_076623034.1 or WP_076624016.1

6. Glutaryl-CoA synthetase (GLCOAS), EC 6.2.1.6
   ATP + CoA + Glutarate → ADP + Phosphate + Glutaryl-CoA  (cytosol)
   Genes: WP_076622457.1

7. Glutaryl-CoA dehydrogenase (citosol) (GLUTCOADHc), EC 1.3.99.7
   FAD + H+ + Glutaryl-CoA → Crotonoyl-CoA + CO2 + FADH2  (cytosol)
   Genes: WP_076624152.1

8. Lysine racemase (LYSRC), EC 5.1.1.9
   L-Lysine ⇌ D-Lysine  (cytosol)

9. D Lysinepyruvate aminotransferase (DLYSPYRAT)
   Pyruvate + D-Lysine ⇌ D-Alanine + 6-Amino-2-oxohexanoate  (cytosol)

10. PPD2CSPp spontaneous cyclization reaction (AOXHEXCYCL)
   6-Amino-2-oxohexanoate ⇌ H2O + Delta1-Piperideine-2-carboxylate  (cytosol)

11. L PipecolateNADP 2 oxidoreductase (1PPDCRc), EC 1.5.1.21
   H+ + NADPH + Delta1-Piperideine-2-carboxylate → NADP+ + L-Pipecolate  (cytosol)
   Genes: WP_076623133.1

12. L Pipecolateoxygen 1 6 oxidoreductase (LPCOXc), EC 1.5.3.7
   O2 + L-Pipecolate → H+ + Hydrogen peroxide + 2,3,4,5-Tetrahydropyridine-2-carboxylate  (cytosol)
   Genes: WP_076625405.1

13. AAPSAS (AADSACYCL), EC 1.2.1.31, 1.4.1.18
   H+ + H2O + 2,3,4,5-Tetrahydropyridine-2-carboxylate ⇌ L 2 Aminoadipate 6 semialdehyde  (cytosol)

14. L-aminoadipate-semialdehyde dehydrogenase (NADH) (AASAD3), EC 1.2.1.31
   H2O + NAD+ + L 2 Aminoadipate 6 semialdehyde → 2 H+ + NADH + L 2 Aminoadipate  (cytosol)
   Genes: WP_083697980.1

15. 2 Oxoadipatelipoamde 2 oxidoreductase decarboxylating and acceptor succinylating (OXOADLR), EC 1.2.4.2
   H+ + 2 Oxoadipate + Lipoamide → CO2 + S-Glutaryldihydrolipoamide  (cytosol)
   Genes: WP_076622459.1

16. Glutaryl CoAdihydrolipoamide S succinyltransferase (GLCOASYNT), EC 2.3.1.61
   CoA + S-Glutaryldihydrolipoamide → Dihydrolipoamide + Glutaryl-CoA  (cytosol)
   Genes: WP_076622458.1